# O-Antigen repeat unit biosynthesis - Yersinia pestis 91001 (biovar Microtus)
KEGG pathway ypm00542
Organism: Yersinia pestis 91001 (biovar Microtus) (Prokaryotes > Bacteria > Enterobacteria > Yersinia)
Genes are placed on KEGG's reference pathway by orthology. The organism may not use every step.
Class: Metabolism > Glycan biosynthesis and metabolism

[Genes]
* rfe (YP_3179): putative undecaprenyl-phosphate alpha-N-acetylglucosaminyltransferase [K02851; EC 2.7.8.33, 2.7.8.35]
